AGORA2 Escherichia coli EC4196: Starch and sucrose metabolism
Organism: Escherichia coli EC4196
27 reactions and 28 genes.

reaction | equation | compartment | EC | gene rule | PMID
BGLA: 1,4-beta-D-Glucan glucohydrolase | cellobiose + H2O -> 2 D-glucose | cytosol | 3.2.1.21 | WP_000871478.1 | -
MADGBG: beta-glucosidase (methyl-alpha-D-glucoside) | H2O + alpha-Methyl-D-glucoside <-> D-glucose + methanol | cytosol | 3.2.1.21 | WP_000871478.1 | -
MBDGBG: beta-glucosidase | H2O + beta-Methylglucoside <-> D-glucose + methanol | cytosol | 3.2.1.21 | WP_000871478.1 | -
MLTP4: Maltose phosphorylase | Maltose + phosphate <-> beta D-Glucose 1-phosphate + D-glucose | cytosol | 2.4.1.8 | ECEC4196_RS17095 and ECEC4196_RS17095 | -
TREGLUDR2: alpha,alpha-Trehalose:orthophosphate beta-D-glucosyltransferase | phosphate + Trehalose <-> beta D-Glucose 1-phosphate + D-glucose | cytosol | 2.4.1.64 | ECEC4196_RS17095 and ECEC4196_RS17095 | -
S1FBFRCTSLT: Sucrose:sucrose 1F-beta-D-fructosyltransferase | 2 Sucrose <-> 1F-beta-D-Fructosylsucrose + D-glucose | cytosol | - | WP_001301736.1 or ECEC4196_RS12230 | -
CELLBK: beta-glucoside kinase, cellobiose kinase | ATP + cellobiose -> 6-Phospho-beta-D-glucosyl-(1,4)-D-glucose + ADP + H+ | cytosol | - | ECEC4196_RS19230 or WP_001116562.1 | -
GLCS1: glycogen synthase (ADPGlc) | ADP alpha-D-glucoside(2-) -> ADP + Glycogen + H+ | cytosol | 2.4.1.21 | ECEC4196_RS05580 | -
GLCP: glycogen phosphorylase | Glycogen + phosphate -> D-Glucose 1-phosphate | cytosol | - | ECEC4196_RS05650 or (ECEC4196_RS05585 or WP_000081903.1 or WP_000993447.1) | -
G16BPSi: 3 phospho D glyceroyl phosphate alpha D glucose 1 phosphate 6 phosphotransferase | 3-Phospho-D-glyceroyl phosphate + D-Glucose 1-phosphate -> 3-Phospho-D-glycerate + Alpha-D-Glucose 1,6-bisphosphate | cytosol | - | ECEC4196_RS02835 | -
G1PPTi: D Glucose 1 phosphate D glucose 1 phosphate 6 phosphotransferase irreversible | 2 D-Glucose 1-phosphate + H+ -> Alpha-D-Glucose 1,6-bisphosphate + D-glucose | cytosol | - | WP_001301733.1 | -
MLTP1: Maltodextrin phosphorylase (maltopentaose) | maltopentaose + phosphate <-> D-Glucose 1-phosphate + Maltotetraose | cytosol | 2.4.1.1 | ECEC4196_RS05650 | -
MLTP2: Maltodextrin phosphorylase (maltohexaose) | Maltohexaose + phosphate <-> D-Glucose 1-phosphate + maltopentaose | cytosol | 2.4.1.1 | ECEC4196_RS05650 | -
MLTP3: Maltodextrin phosphorylase (maltoheptaose) | maltoheptaose + phosphate <-> D-Glucose 1-phosphate + Maltohexaose | cytosol | 2.4.1.1 | ECEC4196_RS05650 | -
AMALT4: Amylomaltase (maltohexaose) | Maltose + Maltohexaose -> D-glucose + maltoheptaose | cytosol | 2.4.1.25 | ECEC4196_RS05655 | -
AMALT3: Amylomaltase (maltopentaose) | Maltose + maltopentaose -> D-glucose + Maltohexaose | cytosol | 2.4.1.25 | ECEC4196_RS05655 | -
AMALT2: Amylomaltase (maltotetraose) | Maltose + Maltotetraose -> D-glucose + maltopentaose | cytosol | 2.4.1.25 | ECEC4196_RS05655 | -
MALT6PH: maltose-6-phosphate hydrolase | H2O + Maltose 6-phosphate -> D-Glucose 6-phosphate + D-glucose | cytosol | 3.2.1.122 | ECEC4196_RS03960 | -
TRE6PS: alpha,alpha-trehalose-phosphate synthase (UDP-forming) | D-Glucose 6-phosphate + UDPglucose -> H+ + alpha,alpha-Trehalose 6-phosphate + UDP | cytosol | 2.4.1.15 | ECEC4196_RS14280 | -
TRE6PH: trehalose-6-phosphate hydrolase | H2O + alpha,alpha-Trehalose 6-phosphate -> D-Glucose 6-phosphate + D-glucose | cytosol | 3.2.1.93 | ECEC4196_RS01130 | -
TRE6PP: trehalose-phosphatase | H2O + alpha,alpha-Trehalose 6-phosphate -> phosphate + Trehalose | cytosol | 3.1.3.12 | ECEC4196_RS14275 | -
MTI: maltose trehalose isomerase | Trehalose <-> Maltose | cytosol | 5.4.99.16 | WP_000064252.1 or ECEC4196_RS07960 | -
AMALT1: Amylomaltase (maltotriose) | Maltose + maltotriose -> D-glucose + Maltotetraose | cytosol | 2.4.1.25 | ECEC4196_RS05655 | -
MALT: Alpha-Glucosidase | H2O + Maltose -> 2 D-glucose | cytosol | 3.2.1.20 | (WP_000380861.1 or WP_000695517.1) or ECEC4196_RS23445 | -
MALTATr: maltose O-acetyltransferase | Acetyl-CoA + Maltose <-> Acetyl-maltose + CoA | cytosol | 2.3.1.79 | WP_000102553.1 or ECEC4196_RS23145 | -
TREH: Alpha, Alpha-Trehalase | H2O + Trehalose -> 2 D-glucose | cytosol | 3.2.1.28 | WP_000934216.1 or ECEC4196_RS04965 | -
UDPGP: UDPglucose Pyrophosphohydrolase | H2O + UDPglucose -> D-Glucose 1-phosphate + 2 H+ + UMP | cytosol | 3.6.1.45, 3.6.1.8, 3.6.1.9 | ECEC4196_RS23040 | -

Genes: ECEC4196_RS05655, WP_000871478.1, ECEC4196_RS19230, WP_001116562.1, ECEC4196_RS02835, WP_001301733.1, ECEC4196_RS05650, ECEC4196_RS05585, WP_000081903.1, WP_000993447.1, ECEC4196_RS05580, WP_000380861.1, WP_000695517.1, ECEC4196_RS23445, ECEC4196_RS03960, WP_000102553.1, ECEC4196_RS23145, ECEC4196_RS17095, WP_000064252.1, ECEC4196_RS07960, WP_001301736.1, ECEC4196_RS12230, ECEC4196_RS01130, ECEC4196_RS14275, ECEC4196_RS14280, WP_000934216.1, ECEC4196_RS04965, ECEC4196_RS23040